beta-Alanine metabolism in Corynebacterium tuscaniense DNF00037
Subsystem of 1401064.3 (emmamglass/ProbioticsAndWomensHealth), a genome-scale metabolic model of Corynebacterium tuscaniense DNF00037. It holds 3 reactions and 8 genes.
The model file names no subsystems; reactions are grouped by the subsystem or pathway that their identifiers have in BiGG, VMH, KEGG or MetaCyc, so a group may be only a fragment of its pathway.
Identifiers like dex:HWD60_13890 are KEGG genes, often of other species, which seem to stand in for this genome's matching genes.

1. 3-Hydroxypropionyl-CoA hydro-lyase, EC 4.2.1.116, 4.2.1.17
   3-Hydroxypropanoyl-CoA <=> Acrylyl-CoA + H2O  (cytosol)
   Genes: dex:HWD60_13890 or bly:A2T55_14510 or ccj:UL81_10155 or csan:E3227_00435

2. 3-Aminopropanoate:2-oxoglutarate aminotransferase, EC 2.6.1.19, 2.6.1.55
   beta-Alanine + 2-Oxoglutarate <=> 3-Oxopropanoate + L-Glutamate  (cytosol)
   Genes: cmq:B840_03585 or ccg:CCASEI_04040

3. Pantoate:Beta-Alanine Ligase (Amp-Forming), EC 6.3.2.1
   Pantoate + ATP + beta-Alanine => PAN + PPi + AMP + 2 H+  (cytosol)
   Genes: cuv:CUREI_10080 or csan:E3227_05535

Genes: dex:HWD60_13890, bly:A2T55_14510, ccj:UL81_10155, csan:E3227_00435, cmq:B840_03585, ccg:CCASEI_04040, cuv:CUREI_10080, csan:E3227_05535